Generic genome-scale metabolic model of Homo sapiens (WalhoutLab/eFPA): Leukotriene metabolism
Organism: Homo sapiens
170 reactions and 206 genes.

reaction | equation | compartment | EC | gene rule | PMID
Gamma-Glutamyltransferase | H+ + leukotriene C4 → 5-L-gamma-glutamyl + LTD4 | extracellular | 2.3.2.2 | GGT5 or GGT1 or GGTLC2 or GGT7 or ENSG00000133475 or GGTLC1 or GGT6 | 6122208
Membrane Dipeptidase | H2O + LTD4 → glycine + leukotriene E4 | extracellular | 3.4.13.19 | DPEP1 or DPEP3 or DPEP2 | 3563417, 6293969
HMR_1088 | CoA + H+ + N-acetyl-LTE4 ⇌ acetyl-CoA + leukotriene E4 | cytosol | 2.3.1.- | ZDHHC6 or HHAT or LPCAT2 or NAT14 or SH3GLB1 or ZDHHC8 or PNPLA3 or NAA10 or PORCN or ZDHHC15 or PLA2G15 or ZDHHC2 or YKT6 or NAT9 or NAA40 or LPCAT3 or NAA50 or NAA60 or LPGAT1 or MBOAT7 or PLAAT2 or NAT10 or ZDHHC4 or ESCO1 or MBOAT2 or NAT8 or LIPT1 or LPCAT1 or ZDHHC7 or ZDHHC5 or ZDHHC1 or ZDHHC12 or ZDHHC3 or ZDHHC19 or NAT16 or ZDHHC16 or ESCO2 or MBOAT1 or LCLAT1 or NAA20 or ZDHHC24 or ZDHHC14 or ZDHHC21 or LPCAT4 or ZDHHC13 or ZDHHC22 or MBOAT4 or ZDHHC20 or DGAT2L6 or ZDHHC23 or SATL1 or ZDHHC17 or ZDHHC9 or ZDHHC11 or GLYATL3 or ZDHHC18 or ZDHHC11B or NAA80 | 9870464, 9755286, 10833489, 9526099
HMR_1087 | H+ + leukotriene E4 → 11-trans-LTE4 | cytosol | - | - | -
HMR_1091 | CoA + H+ + N-acetyl-LTE4 ⇌ acetyl-CoA + leukotriene E4 | nucleus | 2.3.1.- | ZDHHC6 or HHAT or LPCAT2 or NAT14 or SH3GLB1 or ZDHHC8 or PNPLA3 or NAA10 or PORCN or ZDHHC15 or PLA2G15 or ZDHHC2 or YKT6 or NAT9 or NAA40 or LPCAT3 or NAA50 or NAA60 or LPGAT1 or MBOAT7 or PLAAT2 or NAT10 or ZDHHC4 or ESCO1 or MBOAT2 or NAT8 or LIPT1 or LPCAT1 or ZDHHC7 or ZDHHC5 or ZDHHC1 or ZDHHC12 or ZDHHC3 or ZDHHC19 or NAT16 or ZDHHC16 or ESCO2 or MBOAT1 or LCLAT1 or NAA20 or ZDHHC24 or ZDHHC14 or ZDHHC21 or LPCAT4 or ZDHHC13 or ZDHHC22 or MBOAT4 or ZDHHC20 or DGAT2L6 or ZDHHC23 or SATL1 or ZDHHC17 or ZDHHC9 or ZDHHC11 or GLYATL3 or ZDHHC18 or ZDHHC11B or NAA80 | 9870464, 9755286, 10833489, 9526099
HMR_1093 | 5,6-epoxytetraene + H2O + NADP+ ⇌ H+ + leukotriene A4 + NADPH + O2 | cytosol | 1.13.11.31, 1.13.11.34 | ALOX5 or ALOX12 | 10224163, 9870464, 11323741
HMR_1080 | H2O + leukotriene A4 → leukotriene B4 | cytosol | 3.3.2.6, 3.4.11.6 | LTA4H or RNPEP | 6490615, 2995393
HMR_1100 | leukotriene B4 + NAD+ → 12-keto-LTB4 + H+ + NADH | cytosol | 1.1.1.184 | DHRS4 or CBR1 or CBR3 | 9862787, 11368003, 9799565
HMR_1107 | 12-keto-LTB4 + H+ + NADPH + O2 → 12-oxo-20-hydroxy-LTB4 + H2O + NADP+ | cytosol | 1.14.13.30 | CYP4F11 or CYP4F22 or CYP4F2 or CYP4F8 or CYP4F3 | 9799565, 9862787, 11368003
HMR_1109 | 12-oxo-20-hydroxy-LTB4 + H+ + NADPH + O2 → 12-oxo-20-dihydroxy-LTB4 + H2O + NADP+ | cytosol | 1.14.13.30 | CYP4F11 or CYP4F22 or CYP4F2 or CYP4F8 or CYP4F3 | 9799565, 9862787, 11368003
HMR_1111 | 12-oxo-20-dihydroxy-LTB4 + H+ + NADPH + O2 → 12-oxo-20-trihydroxy-LTB4 + H2O + NADP+ | cytosol | 1.14.13.30 | CYP4F11 or CYP4F22 or CYP4F2 or CYP4F8 or CYP4F3 | 9799565, 9862787, 11368003
HMR_1114 | 12-oxo-20-carboxy-LTB4 + H+ + H2O ⇌ 12-oxo-20-trihydroxy-LTB4 | cytosol | - | - | 9799565, 9862787, 11368003
HMR_1113 | 12,20-dioxo-LTB4 + H2O ⇌ 12-oxo-20-dihydroxy-LTB4 | cytosol | - | - | 9799565, 9862787, 11368003
HMR_1119 | 12-keto-LTB4 + GSH ⇌ 12-oxo-c-LTB3 | cytosol | 2.5.1.18 | MGST1 or GSTO2 or GSTP1 or MGST2 or GSTT2 or GSTZ1 or GSTT2B or GSTM1 or GSTM5 or GSTM3 or MGST3 or PTGES or GSTO1 or HPGDS or GSTM4 or GSTA4 or GSTA3 or GSTA5 or GSTK1 or GSTM2 or GSTA1 or GSTA2 | 8244977
HMR_1123 | 10,11-dihydro-12R-hydroxy-LTC4 + NADP+ ⇌ 12-oxo-c-LTB3 + H+ + NADPH | cytosol | 1.1.1.184 | DHRS4 or CBR1 or CBR3 | 8244977
HMR_1228 | 12-keto-LTB4 + H+ + NADH → 10,11-dihydro-12-oxo-LTB4 + NAD+ | cytosol | 1.3.1.- | PTGR1 or HSD17B12 or TECRL | 9862787, 8244977
HMR_1231 | 10,11-dihydro-12-oxo-LTB4 + H+ + NADPH → 10,11-dihydro-LTB4 + NADP+ | cytosol | 1.1.1.184 | DHRS4 or CBR1 or CBR3 | 9862787, 8244977
HMR_1234 | 10,11-dihydro-LTB4 + H+ + NADPH + O2 → 20-OH-10,11-dihydro-LTB4 + H2O + NADP+ | cytosol | 1.14.13.30 | CYP4F11 or CYP4F22 or CYP4F2 or CYP4F8 or CYP4F3 | 9862787, 8244977
HMR_1236 | 20-OH-10,11-dihydro-LTB4 + H+ + NADPH + O2 → 10,11-dihydro-20-dihydroxy-LTB4 + H2O + NADP+ | cytosol | 1.14.13.30 | CYP4F11 or CYP4F22 or CYP4F2 or CYP4F8 or CYP4F3 | 9862787, 8244977
HMR_1238 | 10,11-dihydro-20-dihydroxy-LTB4 + H+ + NADPH + O2 → 10,11-dihydro-20-trihydroxy-LTB4 + H2O + NADP+ | cytosol | 1.14.13.30 | CYP4F11 or CYP4F22 or CYP4F2 or CYP4F8 or CYP4F3 | 9862787, 8244977
HMR_1241 | 10,11-dihydro-20-trihydroxy-LTB4 ⇌ 20-COOH-10,11-dihydro-LTB4 + H+ + H2O | cytosol | - | - | -
HMR_1244 | 20-COOH-10,11-dihydro-LTB4 + NADP+ → 20-COOH-LTB4 + H+ + NADPH | cytosol | 1.1.1.184 | DHRS4 or CBR1 or CBR3 | 9862787, 8847485
HMR_1132 | 20-COOH-LTB4 + 2 H+ + NADH ⇌ 20-oxo-LTB4 + H2O + NAD+ | cytosol | 1.2.1.3 | ALDH3A2 or ALDH2 or ALDH1B1 or ALDH9A1 or ALDH7A1 | 9799565, 9862787, 11368003
Alcohol Dehydrogenase | 20-OH-LTB4 + NAD+ ⇌ 20-oxo-LTB4 + H+ + NADH | cytosol | 1.1.1.1 | ADHFE1 or ADH6 or ADH1A or ADH7 or ADH1B or ADH5 or ADH4 or ADH1C | 9862787, 11368003, 9799565
HMR_1248 | 20-COOH-LTB4 + ATP + CoA ⇌ 20-CoA-20-oxo-LTB4 + AMP + PPi | cytosol | 6.2.1.3 | ACSL4 or ACSBG1 or ACSL3 or ACSBG2 or SLC27A2 or ACSL1 or ACSL6 or ACSL5 or MEIKIN | 9784915
HMR_1263 | 10,11-dihydro-LTB4-CoA + AMP + PPi ⇌ 10,11-dihydro-LTB4 + ATP + CoA | cytosol | 6.2.1.3 | ACSL4 or ACSBG1 or ACSL3 or ACSBG2 or SLC27A2 or ACSL1 or ACSL6 or ACSL5 or MEIKIN | 9784915
HMR_1285 | 10,11-dihydro-12-epi-LTB4 ⇌ 10,11-dihydro-LTB4 | cytosol | - | - | 9862787, 8244977
Carbonyl Reductase (NADPH) | 10,11-dihydro-12-epi-LTB4 + NADP+ ⇌ 10,11-dihydro-12-oxo-LTB4 + H+ + NADPH | cytosol | 1.1.1.184 | DHRS4 or CBR1 or CBR3 | -
Leukotriene-B4 20-Monooxygenase | H+ + leukotriene B4 + NADPH + O2 → 20-OH-LTB4 + H2O + NADP+ | cytosol | 1.14.13.30 | CYP4F11 or CYP4F22 or CYP4F2 or CYP4F8 or CYP4F3 | -
HMR_1137 | 20-OH-LTB4 + H+ + NADPH + O2 → 20-dihydroxy-LTB4 + H2O + NADP+ | cytosol | 1.14.13.30 | CYP4F11 or CYP4F22 or CYP4F2 or CYP4F8 or CYP4F3 | 9799565, 9862787, 11368003
HMR_1139 | 20-dihydroxy-LTB4 + H+ + NADPH + O2 → 20-trihydroxy-LTB4 + H2O + NADP+ | cytosol | 1.14.13.30 | CYP4F11 or CYP4F22 or CYP4F2 or CYP4F8 or CYP4F3 | 9799565, 9862787, 11368003
Leukotriene-C4 Synthase | GSH + leukotriene A4 → leukotriene C4 | cytosol | 4.4.1.20 | LTC4S | 8052639, 7937884
HMR_4796 | H2O + leukotriene C4 → glutamate + LTD4 | cytosol | 2.3.2.2 | GGT5 or GGT1 or GGTLC2 or GGT7 or ENSG00000133475 or GGT6 or GGTLC3 | 1968061
HMR_1092 | H2O + leukotriene A4 → 12-epi-LTB4 | cytosol | - | - | -
HMR_1096 | H+ + leukotriene A4 + NADPH + O2 → 5,6-epoxytetraene + H2O + NADP+ | nucleus | 1.13.11.31, 1.13.11.34 | ALOX5 or ALOX12 | 10224163, 9870464, 11323741
HMR_1098 | 13,14-dihydro-15-oxo-lipoxin A4 + NADP+ ⇌ 15-oxo-lipoxin A4 + H+ + NADPH | cytosol | 1.1.1.- | HSD17B14 or HSD3B7 or DHRS2 or HTATIP2 or RDH10 or MDH1B or RDH12 or CBR4 or CTBP1 or RDH13 or BDH2 or HSD11B1L or SDR9C7 or SDR16C5 or HSD11B2 or SDR42E2 or SDR42E1 or WWOX or AKR1C1 or ADH5 or AKR1B10 or HSD17B11 or AKR1C4 or HSD17B8 or AKR1B15 or RDH14 | 10837478
HMR_1097 | 15-oxo-lipoxin A4 + H+ + NADH ⇌ lipoxin A4 + NAD+ | cytosol | 1.1.1.141 | HPGD | -
HMR_1099 | 13,14-dihydro-15-oxo-lipoxin A4 + H+ + NADPH ⇌ 13,14-dihydro-lipoxin A4 + NADP+ | cytosol | 1.1.1.141 | HPGD | -
HMR_1101 | leukotriene B4 + NAD+ → 12-keto-LTB4 + H+ + NADH | mitochondria | 1.1.1.184 | DHRS4 or CBR1 or CBR3 | 9862787, 11368003, 9799565
HMR_1120 | 12-keto-LTB4 + GSH ⇌ 12-oxo-c-LTB3 | mitochondria | 2.5.1.18 | MGST1 or GSTO2 or GSTP1 or MGST2 or GSTT2 or GSTZ1 or GSTT2B or GSTM1 or GSTM5 or GSTM3 or MGST3 or PTGES or GSTO1 or HPGDS or GSTM4 or GSTA4 or GSTA3 or GSTA5 or GSTK1 or GSTM2 or GSTA1 or GSTA2 | 8244977
HMR_1124 | 10,11-dihydro-12R-hydroxy-LTC4 + NADP+ ⇌ 12-oxo-c-LTB3 + H+ + NADPH | mitochondria | 1.1.1.184 | DHRS4 or CBR1 or CBR3 | 8244977
HMR_1229 | 12-keto-LTB4 + H+ + NADH → 10,11-dihydro-12-oxo-LTB4 + NAD+ | mitochondria | 1.3.1.- | PTGR1 or HSD17B12 or TECRL | 9862787, 8244977
HMR_1232 | 10,11-dihydro-12-oxo-LTB4 + H+ + NADPH → 10,11-dihydro-LTB4 + NADP+ | mitochondria | 1.1.1.184 | DHRS4 or CBR1 or CBR3 | 9862787, 8244977
HMR_1264 | 10,11-dihydro-LTB4-CoA + AMP + PPi ⇌ 10,11-dihydro-LTB4 + ATP + CoA | mitochondria | 6.2.1.3 | ACSL4 or ACSBG1 or ACSL3 or ACSBG2 or SLC27A2 or ACSL1 or ACSL6 or ACSL5 or MEIKIN | 9784915
HMR_1281 | 10,11-dihydro-12-epi-LTB4 + NADP+ ⇌ 10,11-dihydro-12-oxo-LTB4 + H+ + NADPH | mitochondria | 1.1.1.184 | DHRS4 or CBR1 or CBR3 | -
Carbonyl Reductase (NADPH) | leukotriene B4 + NADP+ → 12-keto-LTB4 + H+ + NADPH | mitochondria | 1.1.1.184 | DHRS4 or CBR1 or CBR3 | 7929234, 1326548
HMR_1103 | leukotriene B4 + NAD+ → 12-keto-LTB4 + H+ + NADH | endoplasmic reticulum | 1.1.1.184 | DHRS4 or CBR1 or CBR3 | 9862787, 11368003, 9799565
HMR_1108 | 12-keto-LTB4 + H+ + NADPH + O2 → 12-oxo-20-hydroxy-LTB4 + H2O + NADP+ | endoplasmic reticulum | 1.14.13.30 | CYP4F11 or CYP4F22 or CYP4F2 or CYP4F8 or CYP4F3 | 9799565, 9862787, 11368003
HMR_1110 | 12-oxo-20-hydroxy-LTB4 + H+ + NADPH + O2 → 12-oxo-20-dihydroxy-LTB4 + H2O + NADP+ | endoplasmic reticulum | 1.14.13.30 | CYP4F11 or CYP4F22 or CYP4F2 or CYP4F8 or CYP4F3 | 9799565, 9862787, 11368003
HMR_1112 | 12-oxo-20-dihydroxy-LTB4 + H+ + NADPH + O2 → 12-oxo-20-trihydroxy-LTB4 + H2O + NADP+ | endoplasmic reticulum | 1.14.13.30 | CYP4F11 or CYP4F22 or CYP4F2 or CYP4F8 or CYP4F3 | 9799565, 9862787, 11368003
HMR_1115 | 12-oxo-20-carboxy-LTB4 + H+ + H2O ⇌ 12-oxo-20-trihydroxy-LTB4 | endoplasmic reticulum | - | - | 9799565, 9862787, 11368003
HMR_1121 | 12-keto-LTB4 + GSH ⇌ 12-oxo-c-LTB3 | endoplasmic reticulum | 2.5.1.18 | MGST1 or GSTO2 or GSTP1 or MGST2 or GSTT2 or GSTZ1 or GSTT2B or GSTM1 or GSTM5 or GSTM3 or MGST3 or PTGES or GSTO1 or HPGDS or GSTM4 or GSTA4 or GSTA3 or GSTA5 or GSTK1 or GSTM2 or GSTA1 or GSTA2 | 8244977
HMR_1105 | leukotriene B4 + NADP+ → 12-keto-LTB4 + H+ + NADPH | peroxisome | 1.1.1.184 | DHRS4 or CBR1 or CBR3 | 7929234, 1326548
HMR_1122 | 12-keto-LTB4 + GSH ⇌ 12-oxo-c-LTB3 | peroxisome | 2.5.1.18 | MGST1 or GSTO2 or GSTP1 or MGST2 or GSTT2 or GSTZ1 or GSTT2B or GSTM1 or GSTM5 or GSTM3 or MGST3 or PTGES or GSTO1 or HPGDS or GSTM4 or GSTA4 or GSTA3 or GSTA5 or GSTK1 or GSTM2 or GSTA1 or GSTA2 | 8244977
HMR_1125 | 10,11-dihydro-12R-hydroxy-LTC4 + NADP+ ⇌ 12-oxo-c-LTB3 + H+ + NADPH | peroxisome | 1.1.1.184 | DHRS4 or CBR1 or CBR3 | 8244977
HMR_1230 | 12-keto-LTB4 + H+ + NADH → 10,11-dihydro-12-oxo-LTB4 + NAD+ | peroxisome | 1.3.1.- | PTGR1 or HSD17B12 or TECRL | 9862787, 8244977
HMR_1233 | 10,11-dihydro-12-oxo-LTB4 + H+ + NADPH → 10,11-dihydro-LTB4 + NADP+ | peroxisome | 1.1.1.184 | DHRS4 or CBR1 or CBR3 | 9862787, 8244977
HMR_1266 | 10,11-dihydro-LTB4-CoA + AMP + PPi ⇌ 10,11-dihydro-LTB4 + ATP + CoA | peroxisome | 6.2.1.3 | ACSL4 or ACSBG1 or ACSL3 or ACSBG2 or SLC27A2 or ACSL1 or ACSL6 or ACSL5 or MEIKIN | 9784915
HMR_1282 | 10,11-dihydro-12-epi-LTB4 + NADP+ ⇌ 10,11-dihydro-12-oxo-LTB4 + H+ + NADPH | peroxisome | 1.1.1.184 | DHRS4 or CBR1 or CBR3 | -
HMR_1106 | leukotriene B4 + NAD+ → 12-keto-LTB4 + H+ + NADH | peroxisome | 1.1.1.184 | DHRS4 or CBR1 or CBR3 | 9862787, 11368003, 9799565
HMR_1116 | 12-oxo-10,11-dihydro-20-COOH-LTB4 + NADP+ ⇌ 12-oxo-20-carboxy-LTB4 + H+ + NADPH | cytosol | 1.1.1.184 | DHRS4 or CBR1 or CBR3 | 8244977, 9862787
HMR_1117 | 12-oxo-10,11-dihydro-20-COOH-LTB4 + NADP+ ⇌ 12-oxo-20-carboxy-LTB4 + H+ + NADPH | endoplasmic reticulum | 1.1.1.184 | DHRS4 or CBR1 or CBR3 | 8244977, 9862787
Leukotriene-B4 20-Monooxygenase | H+ + leukotriene B4 + NADPH + O2 → 20-OH-LTB4 + H2O + NADP+ | mitochondria | 1.14.13.30 | CYP4F11 or CYP4F22 or CYP4F2 or CYP4F8 or CYP4F3 | -
HMR_1130 | 20-OH-LTB4 + NAD+ ⇌ 20-oxo-LTB4 + H+ + NADH | mitochondria | 1.1.1.1 | ADHFE1 or ADH6 or ADH1A or ADH7 or ADH1B or ADH5 or ADH4 or ADH1C | 9862787, 11368003, 9799565
HMR_1133 | 20-COOH-LTB4 + 2 H+ + NADH ⇌ 20-oxo-LTB4 + H2O + NAD+ | mitochondria | 1.2.1.3 | ALDH3A2 or ALDH2 or ALDH1B1 or ALDH9A1 or ALDH7A1 | 9799565, 9862787, 11368003
HMR_1128 | H+ + leukotriene B4 + NADPH + O2 → 20-OH-LTB4 + H2O + NADP+ | endoplasmic reticulum | 1.14.13.30 | CYP4F11 or CYP4F22 or CYP4F2 or CYP4F8 or CYP4F3 | -
HMR_1131 | 20-OH-LTB4 + NAD+ ⇌ 20-oxo-LTB4 + H+ + NADH | endoplasmic reticulum | 1.1.1.1 | ADHFE1 or ADH6 or ADH1A or ADH7 or ADH1B or ADH5 or ADH4 or ADH1C | 9862787, 11368003, 9799565
HMR_1134 | 20-COOH-LTB4 + 2 H+ + NADH ⇌ 20-oxo-LTB4 + H2O + NAD+ | endoplasmic reticulum | 1.2.1.3 | ALDH3A2 or ALDH2 or ALDH1B1 or ALDH9A1 or ALDH7A1 | 9799565, 9862787, 11368003
HMR_1136 | 20-dihydroxy-LTB4 ⇌ 20-oxo-LTB4 + H2O | endoplasmic reticulum | - | - | 9799565, 9862787, 11368003
HMR_1138 | 20-OH-LTB4 + H+ + NADPH + O2 → 20-dihydroxy-LTB4 + H2O + NADP+ | endoplasmic reticulum | 1.14.13.30 | CYP4F11 or CYP4F22 or CYP4F2 or CYP4F8 or CYP4F3 | 9799565, 9862787, 11368003
HMR_1140 | 20-dihydroxy-LTB4 + H+ + NADPH + O2 → 20-trihydroxy-LTB4 + H2O + NADP+ | endoplasmic reticulum | 1.14.13.30 | CYP4F11 or CYP4F22 or CYP4F2 or CYP4F8 or CYP4F3 | 9799565, 9862787, 11368003
HMR_1142 | 20-COOH-LTB4 + H+ + H2O ⇌ 20-trihydroxy-LTB4 | endoplasmic reticulum | - | - | 9799565, 9862787, 11368003
HMR_1146 | 5-oxo-6-trans-LTB4 + H+ + NADPH ⇌ 6-trans-LTB4 + NADP+ | cytosol | 1.1.1.184 | DHRS4 or CBR1 or CBR3 | 9694844
HMR_1147 | 5-oxo-6-trans-LTB4 + H+ + NADPH ⇌ 6-trans-LTB4 + NADP+ | mitochondria | 1.1.1.184 | DHRS4 or CBR1 or CBR3 | 9694844
HMR_1148 | 5-oxo-6-trans-LTB4 + H+ + NADPH ⇌ 6-trans-LTB4 + NADP+ | peroxisome | 1.1.1.184 | DHRS4 or CBR1 or CBR3 | 9694844
HMR_1149 | 5-oxo-6-trans-LTB4 + H+ + NADPH ⇌ 6,7-dihydro-5-oxo-LTB4 + NADP+ | cytosol | - | CYP3A43 or CYP2D6 or CYP3A5 or CYP2C18 or CYP2E1 or CYP2J2 or CYP19A1 or CYP1B1 or CYP2C9 or CYP2C8 or CYP1A1 or CYP1A2 or CYP4B1 or CYP2U1 or CYP3A4 or CYP3A7 or CYP2S1 or CYP4F11 or CYP4Z1 or CYP4F12 or CYP4X1 or CYP4F8 or CYP2B6 or CYP2F1 or CYP2A13 or CYP2A7 or CYP2A6 or CYP3A7-CYP3A51P | -
HMR_1153 | 6,7-dihydro-5-oxo-LTB4 + H+ + NADPH ⇌ 6,7-dihydro-LTB4 + NADP+ | cytosol | 1.14.14.1 | CYP3A43 or CYP2D6 or CYP3A5 or CYP2C18 or CYP2E1 or CYP2J2 or CYP19A1 or CYP1B1 or CYP2C9 or CYP2C8 or CYP1A1 or CYP1A2 or CYP4B1 or CYP2U1 or CYP3A4 or CYP3A7 or CYP2C19 or CYP2S1 or CYP4F11 or CYP4Z1 or CYP4F12 or CYP4X1 or CYP4F8 or CYP2B6 or CYP2F1 or CYP2A13 or CYP2A7 or CYP2A6 or CYP3A7-CYP3A51P | 9694844
HMR_1157 | 5-oxo-12(R)-hydroxy-eicosa-(8E,10E,14Z)-trienoyl-CoA + AMP + PPi ⇌ 6,7-dihydro-5-oxo-LTB4 + ATP + CoA | cytosol | 6.2.1.3 | ACSL4 or ACSBG1 or ACSL3 or ACSBG2 or SLC27A2 or ACSL1 or ACSL6 or ACSL5 or MEIKIN | 9784915
HMR_1150 | 5-oxo-6-trans-LTB4 + H+ + NADPH ⇌ 6,7-dihydro-5-oxo-LTB4 + NADP+ | mitochondria | - | CYP3A43 or CYP2D6 or CYP3A5 or CYP2C18 or CYP2E1 or CYP2J2 or CYP19A1 or CYP1B1 or CYP2C9 or CYP2C8 or CYP1A1 or CYP1A2 or CYP4B1 or CYP2U1 or CYP3A4 or CYP3A7 or CYP2S1 or CYP4F11 or CYP4Z1 or CYP4F12 or CYP4X1 or CYP4F8 or CYP2B6 or CYP2F1 or CYP2A13 or CYP2A7 or CYP2A6 or CYP3A7-CYP3A51P | -
HMR_1154 | 6,7-dihydro-5-oxo-LTB4 + H+ + NADPH ⇌ 6,7-dihydro-LTB4 + NADP+ | mitochondria | 1.14.14.1 | CYP3A43 or CYP2D6 or CYP3A5 or CYP2C18 or CYP2E1 or CYP2J2 or CYP19A1 or CYP1B1 or CYP2C9 or CYP2C8 or CYP1A1 or CYP1A2 or CYP4B1 or CYP2U1 or CYP3A4 or CYP3A7 or CYP2C19 or CYP2S1 or CYP4F11 or CYP4Z1 or CYP4F12 or CYP4X1 or CYP4F8 or CYP2B6 or CYP2F1 or CYP2A13 or CYP2A7 or CYP2A6 or CYP3A7-CYP3A51P | 9694844
HMR_1158 | 5-oxo-12(R)-hydroxy-eicosa-(8E,10E,14Z)-trienoyl-CoA + AMP + PPi ⇌ 6,7-dihydro-5-oxo-LTB4 + ATP + CoA | mitochondria | 6.2.1.3 | ACSL4 or ACSBG1 or ACSL3 or ACSBG2 or SLC27A2 or ACSL1 or ACSL6 or ACSL5 or MEIKIN | 9784915
HMR_1151 | 5-oxo-6-trans-LTB4 + H+ + NADPH ⇌ 6,7-dihydro-5-oxo-LTB4 + NADP+ | endoplasmic reticulum | - | CYP3A43 or CYP2D6 or CYP3A5 or CYP2C18 or CYP2E1 or CYP2J2 or CYP19A1 or CYP1B1 or CYP2C9 or CYP2C8 or CYP1A1 or CYP1A2 or CYP4B1 or CYP2U1 or CYP3A4 or CYP3A7 or CYP2S1 or CYP4F11 or CYP4Z1 or CYP4F12 or CYP4X1 or CYP4F8 or CYP2B6 or CYP2F1 or CYP2A13 or CYP2A7 or CYP2A6 or CYP3A7-CYP3A51P | -
HMR_1155 | 6,7-dihydro-5-oxo-LTB4 + H+ + NADPH ⇌ 6,7-dihydro-LTB4 + NADP+ | endoplasmic reticulum | 1.14.14.1 | CYP3A43 or CYP2D6 or CYP3A5 or CYP2C18 or CYP2E1 or CYP2J2 or CYP19A1 or CYP1B1 or CYP2C9 or CYP2C8 or CYP1A1 or CYP1A2 or CYP4B1 or CYP2U1 or CYP3A4 or CYP3A7 or CYP2C19 or CYP2S1 or CYP4F11 or CYP4Z1 or CYP4F12 or CYP4X1 or CYP4F8 or CYP2B6 or CYP2F1 or CYP2A13 or CYP2A7 or CYP2A6 or CYP3A7-CYP3A51P | 9694844
HMR_1159 | 5-oxo-12(R)-hydroxy-eicosa-(8E,10E,14Z)-trienoyl-CoA + AMP + PPi ⇌ 6,7-dihydro-5-oxo-LTB4 + ATP + CoA | endoplasmic reticulum | 6.2.1.3 | ACSL4 or ACSBG1 or ACSL3 or ACSBG2 or SLC27A2 or ACSL1 or ACSL6 or ACSL5 or MEIKIN | 9784915
HMR_1152 | 5-oxo-6-trans-LTB4 + H+ + NADPH ⇌ 6,7-dihydro-5-oxo-LTB4 + NADP+ | peroxisome | - | CYP3A43 or CYP2D6 or CYP3A5 or CYP2C18 or CYP2E1 or CYP2J2 or CYP19A1 or CYP1B1 or CYP2C9 or CYP2C8 or CYP1A1 or CYP1A2 or CYP4B1 or CYP2U1 or CYP3A4 or CYP3A7 or CYP2S1 or CYP4F11 or CYP4Z1 or CYP4F12 or CYP4X1 or CYP4F8 or CYP2B6 or CYP2F1 or CYP2A13 or CYP2A7 or CYP2A6 or CYP3A7-CYP3A51P | -
HMR_1156 | 6,7-dihydro-5-oxo-LTB4 + H+ + NADPH ⇌ 6,7-dihydro-LTB4 + NADP+ | peroxisome | 1.14.14.1 | CYP3A43 or CYP2D6 or CYP3A5 or CYP2C18 or CYP2E1 or CYP2J2 or CYP19A1 or CYP1B1 or CYP2C9 or CYP2C8 or CYP1A1 or CYP1A2 or CYP4B1 or CYP2U1 or CYP3A4 or CYP3A7 or CYP2C19 or CYP2S1 or CYP4F11 or CYP4Z1 or CYP4F12 or CYP4X1 or CYP4F8 or CYP2B6 or CYP2F1 or CYP2A13 or CYP2A7 or CYP2A6 or CYP3A7-CYP3A51P | 9694844
HMR_1160 | 5-oxo-12(R)-hydroxy-eicosa-(8E,10E,14Z)-trienoyl-CoA + AMP + PPi ⇌ 6,7-dihydro-5-oxo-LTB4 + ATP + CoA | peroxisome | 6.2.1.3 | ACSL4 or ACSBG1 or ACSL3 or ACSBG2 or SLC27A2 or ACSL1 or ACSL6 or ACSL5 or MEIKIN | 9784915
HMR_1161 | 5-oxo-12(R)-hydroxy-eicosa-(8E,10E,14Z)-trienoyl-CoA + O2 → 5-oxo-12(R)-hydroxy-eicosa-(2E,8E,10E,14Z)-tetraenoyl-CoA + H2O2 | mitochondria | 1.3.3.6 | ACOX3 or ACOX1 | 7649996
HMR_1163 | 5-oxo-12(R)-hydroxy-eicosa-(2E,8E,10E,14Z)-tetraenoyl-CoA + H2O → 3(S),12(R)-dihydroxy-5-oxo-eicosa-(8E,10E,14Z)-trienoyl-CoA | mitochondria | 4.2.1.17 | HADHA and EHHADH and ECHS1 | 7649996
HMR_1165 | 3(S),12(R)-dihydroxy-5-oxo-eicosa-(8E,10E,14Z)-trienoyl-CoA + NAD+ → 3,5-dioxo-12(R)-hydroxy-eicosa-(8E,10E,14Z)-trienoyl-CoA + H+ + NADH | mitochondria | 1.1.1.35, 1.1.1.211 | HSD17B10 and HADHA and HADH | 7649996
HMR_1167 | 3,5-dioxo-12(R)-hydroxy-eicosa-(8E,10E,14Z)-trienoyl-CoA + CoA → 3-oxo-10(R)-hydroxy-octadeca-(6E,8E,12Z)-trienoyl-CoA + acetyl-CoA | mitochondria | 2.3.1.16, 1.1.1.211 | HADHA and HADHB and ACAA2 | 7649996
HMR_1170 | 3-oxo-10(R)-hydroxy-octadeca-(6E,8E,12Z)-trienoyl-CoA + H2O → 3-oxo-10(R)-hydroxy-octadeca-(6E,8E,12Z)-trienoate + CoA + H+ | mitochondria | 3.1.2.2 | ACOT7 or ACOT2 or BAAT or ACOT4 or ACOT1 or ACOT6 | 11673457
HMR_1162 | 5-oxo-12(R)-hydroxy-eicosa-(8E,10E,14Z)-trienoyl-CoA + O2 → 5-oxo-12(R)-hydroxy-eicosa-(2E,8E,10E,14Z)-tetraenoyl-CoA + H2O2 | peroxisome | 1.3.3.6 | ACOX3 or ACOX1 | 7649996
HMR_1164 | 5-oxo-12(R)-hydroxy-eicosa-(2E,8E,10E,14Z)-tetraenoyl-CoA + H2O → 3(S),12(R)-dihydroxy-5-oxo-eicosa-(8E,10E,14Z)-trienoyl-CoA | peroxisome | 4.2.1.17 | HADHA and EHHADH and ECI1 and ECI2 | 7649996
HMR_1166 | 3(S),12(R)-dihydroxy-5-oxo-eicosa-(8E,10E,14Z)-trienoyl-CoA + NAD+ → 3,5-dioxo-12(R)-hydroxy-eicosa-(8E,10E,14Z)-trienoyl-CoA + H+ + NADH | peroxisome | 1.1.1.35, 1.1.1.211 | ACAA1 and EHHADH and HSD17B4 | 7649996
HMR_1168 | 3,5-dioxo-12(R)-hydroxy-eicosa-(8E,10E,14Z)-trienoyl-CoA + CoA → 3-oxo-10(R)-hydroxy-octadeca-(6E,8E,12Z)-trienoyl-CoA + acetyl-CoA | peroxisome | 2.3.1.16 | ACAA1 and MYO5B | 7649996
HMR_1171 | 3-oxo-10(R)-hydroxy-octadeca-(6E,8E,12Z)-trienoyl-CoA + H2O → 3-oxo-10(R)-hydroxy-octadeca-(6E,8E,12Z)-trienoate + CoA + H+ | peroxisome | 3.1.2.2 | ACOT7 or ACOT2 or BAAT or ACOT4 or ACOT1 or ACOT6 | 11673457
HMR_1186 | 5-oxo-(6E)-12-epi-LTB4 ⇌ 5-oxo-12-HETE | cytosol | - | - | 1326548, 7929234
HMR_1190 | 5-oxo-(6E)-12-epi-LTB4 + H+ + NADPH ⇌ 6-trans-12-epi-LTB4 + NADP+ | cytosol | 1.1.1.184 | DHRS4 or CBR1 or CBR3 | 9694844
HMR_1191 | 5-oxo-(6E)-12-epi-LTB4 + H+ + NADPH ⇌ 6-trans-12-epi-LTB4 + NADP+ | mitochondria | 1.1.1.184 | DHRS4 or CBR1 or CBR3 | 9694844
HMR_1192 | 5-oxo-(6E)-12-epi-LTB4 + H+ + NADPH ⇌ 6-trans-12-epi-LTB4 + NADP+ | peroxisome | 1.1.1.184 | DHRS4 or CBR1 or CBR3 | 9694844
HMR_1193 | 5-oxo-(6E)-12-epi-LTB4 + H+ + NADPH ⇌ 6,7-dihydro-5-oxo-12-epi-LTB4 + NADP+ | cytosol | 1.14.14.1 | CYP3A43 or CYP2D6 or CYP3A5 or CYP2C18 or CYP2E1 or CYP2J2 or CYP19A1 or CYP1B1 or CYP2C9 or CYP2C8 or CYP1A1 or CYP1A2 or CYP4B1 or CYP2U1 or CYP3A4 or CYP3A7 or CYP2C19 or CYP2S1 or CYP4F11 or CYP4Z1 or CYP4F12 or CYP4X1 or CYP4F8 or CYP2B6 or CYP2F1 or CYP2A13 or CYP2A7 or CYP2A6 or CYP3A7-CYP3A51P | 9694844
HMR_1197 | 6,7-dihydro-12-epi-LTB4 + NADP+ ⇌ 6,7-dihydro-5-oxo-12-epi-LTB4 + H+ + NADPH | cytosol | - | - | -
HMR_1200 | 5-oxo-12(S)-hydroxy-eicosa-(8E,10E,14Z)-trienoyl-CoA + AMP + PPi ⇌ 6,7-dihydro-5-oxo-12-epi-LTB4 + ATP + CoA | cytosol | 6.2.1.3 | ACSL4 or ACSBG1 or ACSL3 or ACSBG2 or SLC27A2 or ACSL1 or ACSL6 or ACSL5 or MEIKIN | 9784915
HMR_1194 | 5-oxo-(6E)-12-epi-LTB4 + H+ + NADPH ⇌ 6,7-dihydro-5-oxo-12-epi-LTB4 + NADP+ | mitochondria | 1.14.14.1 | CYP3A43 or CYP2D6 or CYP3A5 or CYP2C18 or CYP2E1 or CYP2J2 or CYP19A1 or CYP1B1 or CYP2C9 or CYP2C8 or CYP1A1 or CYP1A2 or CYP4B1 or CYP2U1 or CYP3A4 or CYP3A7 or CYP2C19 or CYP2S1 or CYP4F11 or CYP4Z1 or CYP4F12 or CYP4X1 or CYP4F8 or CYP2B6 or CYP2F1 or CYP2A13 or CYP2A7 or CYP2A6 or CYP3A7-CYP3A51P | 9694844
HMR_1198 | 6,7-dihydro-12-epi-LTB4 + NADP+ ⇌ 6,7-dihydro-5-oxo-12-epi-LTB4 + H+ + NADPH | mitochondria | - | - | -
HMR_1201 | 5-oxo-12(S)-hydroxy-eicosa-(8E,10E,14Z)-trienoyl-CoA + AMP + PPi ⇌ 6,7-dihydro-5-oxo-12-epi-LTB4 + ATP + CoA | mitochondria | 6.2.1.3 | ACSL4 or ACSBG1 or ACSL3 or ACSBG2 or SLC27A2 or ACSL1 or ACSL6 or ACSL5 or MEIKIN | 9784915
HMR_1195 | 5-oxo-(6E)-12-epi-LTB4 + H+ + NADPH ⇌ 6,7-dihydro-5-oxo-12-epi-LTB4 + NADP+ | endoplasmic reticulum | 1.14.14.1 | CYP3A43 or CYP2D6 or CYP3A5 or CYP2C18 or CYP2E1 or CYP2J2 or CYP19A1 or CYP1B1 or CYP2C9 or CYP2C8 or CYP1A1 or CYP1A2 or CYP4B1 or CYP2U1 or CYP3A4 or CYP3A7 or CYP2C19 or CYP2S1 or CYP4F11 or CYP4Z1 or CYP4F12 or CYP4X1 or CYP4F8 or CYP2B6 or CYP2F1 or CYP2A13 or CYP2A7 or CYP2A6 or CYP3A7-CYP3A51P | 9694844
HMR_1202 | 5-oxo-12(S)-hydroxy-eicosa-(8E,10E,14Z)-trienoyl-CoA + AMP + PPi ⇌ 6,7-dihydro-5-oxo-12-epi-LTB4 + ATP + CoA | endoplasmic reticulum | 6.2.1.3 | ACSL4 or ACSBG1 or ACSL3 or ACSBG2 or SLC27A2 or ACSL1 or ACSL6 or ACSL5 or MEIKIN | 9784915
HMR_1196 | 5-oxo-(6E)-12-epi-LTB4 + H+ + NADPH ⇌ 6,7-dihydro-5-oxo-12-epi-LTB4 + NADP+ | peroxisome | 1.14.14.1 | CYP3A43 or CYP2D6 or CYP3A5 or CYP2C18 or CYP2E1 or CYP2J2 or CYP19A1 or CYP1B1 or CYP2C9 or CYP2C8 or CYP1A1 or CYP1A2 or CYP4B1 or CYP2U1 or CYP3A4 or CYP3A7 or CYP2C19 or CYP2S1 or CYP4F11 or CYP4Z1 or CYP4F12 or CYP4X1 or CYP4F8 or CYP2B6 or CYP2F1 or CYP2A13 or CYP2A7 or CYP2A6 or CYP3A7-CYP3A51P | 9694844
HMR_1199 | 6,7-dihydro-12-epi-LTB4 + NADP+ ⇌ 6,7-dihydro-5-oxo-12-epi-LTB4 + H+ + NADPH | peroxisome | - | - | -
HMR_1203 | 5-oxo-12(S)-hydroxy-eicosa-(8E,10E,14Z)-trienoyl-CoA + AMP + PPi ⇌ 6,7-dihydro-5-oxo-12-epi-LTB4 + ATP + CoA | peroxisome | 6.2.1.3 | ACSL4 or ACSBG1 or ACSL3 or ACSBG2 or SLC27A2 or ACSL1 or ACSL6 or ACSL5 or MEIKIN | 9784915
HMR_1204 | 5-oxo-12(S)-hydroxy-eicosa-(8E,10E,14Z)-trienoyl-CoA + O2 → 5-oxo-12(S)-hydroxy-eicosa-(2E,8E,10E,14Z)-tetraenoyl-CoA + H2O2 | mitochondria | 1.3.3.6 | ACOX3 or ACOX1 | 7649996
HMR_1206 | 5-oxo-12(S)-hydroxy-eicosa-(2E,8E,10E,14Z)-tetraenoyl-CoA + H2O → 3(S),12(S)-dihydroxy-5-oxo-eicosa-(8E,10E,14Z)-trienoyl-CoA | mitochondria | 4.2.1.17 | HADHA and EHHADH and ECHS1 | 7649996
HMR_1208 | 3(S),12(S)-dihydroxy-5-oxo-eicosa-(8E,10E,14Z)-trienoyl-CoA + NAD+ → 3,5-dioxo-12(S)-hydroxy-eicosa-(8E,10E,14Z)-trienoyl-CoA + H+ + NADH | mitochondria | 1.1.1.35, 1.1.1.211 | HSD17B10 and HADHA and HADH | 7649996
HMR_1210 | 3,5-dioxo-12(S)-hydroxy-eicosa-(8E,10E,14Z)-trienoyl-CoA + CoA → 3-oxo-10(S)-hydroxy-octadeca-(6E,8E,12Z)-trienoyl-CoA + acetyl-CoA | mitochondria | 2.3.1.16, 1.1.1.211 | HADHA and HADHB and ACAA2 | 7649996
HMR_1212 | 3-oxo-10(S)-hydroxy-octadeca-(6E,8E,12Z)-trienoyl-CoA + H2O → 3-oxo-10(S)-hydroxy-octadeca-(6E,8E,12Z)-trienoate + CoA + H+ | mitochondria | 3.1.2.2 | ACOT7 or ACOT2 or BAAT or ACOT4 or ACOT1 or ACOT6 | 11673457
HMR_1205 | 5-oxo-12(S)-hydroxy-eicosa-(8E,10E,14Z)-trienoyl-CoA + O2 → 5-oxo-12(S)-hydroxy-eicosa-(2E,8E,10E,14Z)-tetraenoyl-CoA + H2O2 | peroxisome | 1.3.3.6 | ACOX3 or ACOX1 | 7649996
HMR_1207 | 5-oxo-12(S)-hydroxy-eicosa-(2E,8E,10E,14Z)-tetraenoyl-CoA + H2O → 3(S),12(S)-dihydroxy-5-oxo-eicosa-(8E,10E,14Z)-trienoyl-CoA | peroxisome | 4.2.1.17 | HADHA and EHHADH and ECI1 and ECI2 | 7649996
HMR_1209 | 3(S),12(S)-dihydroxy-5-oxo-eicosa-(8E,10E,14Z)-trienoyl-CoA + NAD+ → 3,5-dioxo-12(S)-hydroxy-eicosa-(8E,10E,14Z)-trienoyl-CoA + H+ + NADH | peroxisome | 1.1.1.35, 1.1.1.211 | ACAA1 and EHHADH and HSD17B4 | 7649996
HMR_1211 | 3,5-dioxo-12(S)-hydroxy-eicosa-(8E,10E,14Z)-trienoyl-CoA + CoA → 3-oxo-10(S)-hydroxy-octadeca-(6E,8E,12Z)-trienoyl-CoA + acetyl-CoA | peroxisome | 2.3.1.16 | ACAA1 and MYO5B | 7649996
HMR_1213 | 3-oxo-10(S)-hydroxy-octadeca-(6E,8E,12Z)-trienoyl-CoA + H2O → 3-oxo-10(S)-hydroxy-octadeca-(6E,8E,12Z)-trienoate + CoA + H+ | peroxisome | 3.1.2.2 | ACOT7 or ACOT2 or BAAT or ACOT4 or ACOT1 or ACOT6 | 11673457
HMR_1245 | 20-COOH-10,11-dihydro-LTB4 + NADP+ → 20-COOH-LTB4 + H+ + NADPH | mitochondria | 1.1.1.184 | DHRS4 or CBR1 or CBR3 | 9862787, 8847485
HMR_1247 | 20-COOH-LTB4 + CoA + FAD + H2O + NAD+ → 18-COOH-LTB4 + acetyl-CoA + FADH2 + H+ + NADH | mitochondria | - | - | -
HMR_1249 | 20-COOH-LTB4 + ATP + CoA ⇌ 20-CoA-20-oxo-LTB4 + AMP + PPi | mitochondria | 6.2.1.3 | ACSL4 or ACSBG1 or ACSL3 or ACSBG2 or SLC27A2 or ACSL1 or ACSL6 or ACSL5 or MEIKIN | 9784915
HMR_1253 | 20-CoA-20-oxo-LTB4 + O2 → (18E)-20-oxo-20-CoA-LTB4 + H2O2 | mitochondria | 1.3.3.6 | ACOX3 or ACOX1 | 12054595
HMR_1255 | (18E)-20-oxo-20-CoA-LTB4 + H2O → 20-CoA-20-oxo-18r-hydroxy-LTB4 | mitochondria | 4.2.1.17 | HADHA and EHHADH and ECHS1 | 12054595
HMR_1257 | 20-CoA-20-oxo-18r-hydroxy-LTB4 + NAD+ → 18,20-dioxo-20-CoA-LTB4 + H+ + NADH | mitochondria | 1.1.1.35, 1.1.1.211 | HSD17B10 and HADHA and HADH | 12054595
HMR_1259 | 18,20-dioxo-20-CoA-LTB4 + CoA → 18-CoA-18-oxo-dinor-LTB4 + acetyl-CoA | mitochondria | 2.3.1.16, 1.1.1.211 | HADHA and HADHB and ACAA2 | 12054595
HMR_1261 | 18-CoA-18-oxo-dinor-LTB4 + H2O → CoA + H+ + omega-carboxy-trinor-LTB4 | mitochondria | 3.1.2.2 | ACOT7 or ACOT2 or BAAT or ACOT4 or ACOT1 or ACOT6 | 11673457
HMR_1246 | 20-COOH-10,11-dihydro-LTB4 + NADP+ → 20-COOH-LTB4 + H+ + NADPH | peroxisome | 1.1.1.184 | DHRS4 or CBR1 or CBR3 | 9862787, 8847485
HMR_1251 | 20-COOH-LTB4 + ATP + CoA ⇌ 20-CoA-20-oxo-LTB4 + AMP + PPi | peroxisome | 6.2.1.3 | ACSL4 or ACSBG1 or ACSL3 or ACSBG2 or SLC27A2 or ACSL1 or ACSL6 or ACSL5 or MEIKIN | 9784915
HMR_1254 | 20-CoA-20-oxo-LTB4 + O2 → (18E)-20-oxo-20-CoA-LTB4 + H2O2 | peroxisome | 1.3.3.6 | ACOX3 or ACOX1 | 12054595
HMR_1256 | (18E)-20-oxo-20-CoA-LTB4 + H2O → 20-CoA-20-oxo-18r-hydroxy-LTB4 | peroxisome | 4.2.1.17 | HADHA and EHHADH and ECI1 and ECI2 | 12054595
HMR_1258 | 20-CoA-20-oxo-18r-hydroxy-LTB4 + NAD+ → 18,20-dioxo-20-CoA-LTB4 + H+ + NADH | peroxisome | 1.1.1.35, 1.1.1.211 | ACAA1 and EHHADH and HSD17B4 | 12054595
HMR_1260 | 18,20-dioxo-20-CoA-LTB4 + CoA → 18-CoA-18-oxo-dinor-LTB4 + acetyl-CoA | peroxisome | 2.3.1.16 | ACAA1 and MYO5B | 12054595
HMR_1262 | 18-CoA-18-oxo-dinor-LTB4 + H2O → CoA + H+ + omega-carboxy-trinor-LTB4 | peroxisome | 3.1.2.2 | ACOT7 or ACOT2 or BAAT or ACOT4 or ACOT1 or ACOT6 | 11673457
HMR_1250 | 20-COOH-LTB4 + ATP + CoA ⇌ 20-CoA-20-oxo-LTB4 + AMP + PPi | endoplasmic reticulum | 6.2.1.3 | ACSL4 or ACSBG1 or ACSL3 or ACSBG2 or SLC27A2 or ACSL1 or ACSL6 or ACSL5 or MEIKIN | 9784915
HMR_1265 | 10,11-dihydro-LTB4-CoA + AMP + PPi ⇌ 10,11-dihydro-LTB4 + ATP + CoA | endoplasmic reticulum | 6.2.1.3 | ACSL4 or ACSBG1 or ACSL3 or ACSBG2 or SLC27A2 or ACSL1 or ACSL6 or ACSL5 or MEIKIN | 9784915
HMR_1235 | 10,11-dihydro-LTB4 + H+ + NADPH + O2 → 20-OH-10,11-dihydro-LTB4 + H2O + NADP+ | endoplasmic reticulum | 1.14.13.30 | CYP4F11 or CYP4F22 or CYP4F2 or CYP4F8 or CYP4F3 | 9862787, 8244977
HMR_1237 | 20-OH-10,11-dihydro-LTB4 + H+ + NADPH + O2 → 10,11-dihydro-20-dihydroxy-LTB4 + H2O + NADP+ | endoplasmic reticulum | 1.14.13.30 | CYP4F11 or CYP4F22 or CYP4F2 or CYP4F8 or CYP4F3 | 9862787, 8244977
HMR_1239 | 10,11-dihydro-20-dihydroxy-LTB4 + H+ + NADPH + O2 → 10,11-dihydro-20-trihydroxy-LTB4 + H2O + NADP+ | endoplasmic reticulum | 1.14.13.30 | CYP4F11 or CYP4F22 or CYP4F2 or CYP4F8 or CYP4F3 | 9862787, 8244977
HMR_1270 | 10,11-dihydro-LTB4-CoA + O2 → 5(S),12(R)-dihydroxy-eicosa-2,8-trans-6,14-cis-tetraenoyl-CoA + H2O2 | mitochondria | 1.3.3.6 | ACOX3 or ACOX1 | 11368003, 9862787
HMR_1272 | 5(S),12(R)-dihydroxy-eicosa-2,8-trans-6,14-cis-tetraenoyl-CoA + H2O → 3(S),5(S),12(R)-trihydroxy-eicosa-8-trans-6,14-cis-trienoyl-CoA | mitochondria | 4.2.1.17 | HADHA and EHHADH and ECHS1 | 11368003, 9862787
HMR_1274 | 3(S),5(S),12(R)-trihydroxy-eicosa-8-trans-6,14-cis-trienoyl-CoA + NAD+ → 3-oxo-5(S),12(R)-dihydroxy-eicosa-8-trans-6,14-cis-trienoyl-CoA + H+ + NADH | mitochondria | 1.1.1.35, 1.1.1.211 | HSD17B10 and HADHA and HADH | 11368003, 9862787
HMR_1276 | 3-oxo-5(S),12(R)-dihydroxy-eicosa-8-trans-6,14-cis-trienoyl-CoA + CoA → 3(S),10(R)-OH-octadeca-6-trans-4,12-cis-trienoyl-CoA + acetyl-CoA | mitochondria | 2.3.1.16, 1.1.1.211 | HADHA and HADHB and ACAA2 | 9862787, 11368003
HMR_1278 | 3(S),10(R)-OH-octadeca-6-trans-4,12-cis-trienoyl-CoA + H2O → 3(S),10(R)-OH-octadeca-6-trans-4,12-cis-trienoate + CoA + H+ | mitochondria | 3.1.2.2 | ACOT7 or ACOT2 or BAAT or ACOT4 or ACOT1 or ACOT6 | 11673457
HMR_1271 | 10,11-dihydro-LTB4-CoA + O2 → 5(S),12(R)-dihydroxy-eicosa-2,8-trans-6,14-cis-tetraenoyl-CoA + H2O2 | peroxisome | 1.3.3.6 | ACOX3 or ACOX1 | 11368003, 9862787
HMR_1273 | 5(S),12(R)-dihydroxy-eicosa-2,8-trans-6,14-cis-tetraenoyl-CoA + H2O → 3(S),5(S),12(R)-trihydroxy-eicosa-8-trans-6,14-cis-trienoyl-CoA | peroxisome | 4.2.1.17 | HADHA and EHHADH and ECI1 and ECI2 | 11368003, 9862787
HMR_1275 | 3(S),5(S),12(R)-trihydroxy-eicosa-8-trans-6,14-cis-trienoyl-CoA + NAD+ → 3-oxo-5(S),12(R)-dihydroxy-eicosa-8-trans-6,14-cis-trienoyl-CoA + H+ + NADH | peroxisome | 1.1.1.35, 1.1.1.211 | ACAA1 and EHHADH and HSD17B4 | 11368003, 9862787
HMR_1277 | 3-oxo-5(S),12(R)-dihydroxy-eicosa-8-trans-6,14-cis-trienoyl-CoA + CoA → 3(S),10(R)-OH-octadeca-6-trans-4,12-cis-trienoyl-CoA + acetyl-CoA | peroxisome | 2.3.1.16 | ACAA1 and MYO5B | 9862787, 11368003
HMR_1279 | 3(S),10(R)-OH-octadeca-6-trans-4,12-cis-trienoyl-CoA + H2O → 3(S),10(R)-OH-octadeca-6-trans-4,12-cis-trienoate + CoA + H+ | peroxisome | 3.1.2.2 | ACOT7 or ACOT2 or BAAT or ACOT4 or ACOT1 or ACOT6 | 11673457
HMR_1287 | H+ + leukotriene E4 + NADPH + O2 → 20-hydroxy-LTE4 + H2O + NADP+ | peroxisome | 1.14.13.34 | - | 12054595
HMR_1288 | 20-hydroxy-LTE4 + NAD+ → 20-oxo-LTE4 + H+ + NADH | peroxisome | 1.1.1.1 | ADHFE1 or ADH6 or ADH1A or ADH7 or ADH1B or ADH5 or ADH4 or ADH1C | 12054595
HMR_1289 | 20-oxo-LTE4 + H2O + NAD+ → 20-COOH-LTE4 + 2 H+ + NADH | peroxisome | 1.2.1.3 | ALDH3A2 or ALDH2 or ALDH1B1 or ALDH9A1 or ALDH7A1 | 12054595
HMR_1290 | 20-COOH-LTE4-CoA + AMP + PPi ⇌ 20-COOH-LTE4 + ATP + CoA | peroxisome | 6.2.1.3 | ACSL4 or ACSBG1 or ACSL3 or ACSBG2 or SLC27A2 or ACSL1 or ACSL6 or ACSL5 or MEIKIN | 9784915
HMR_1291 | 20-COOH-LTE4-CoA + O2 → (18E)-20-oxo-20-CoA-LTE4 + H2O2 | peroxisome | 1.3.3.6 | ACOX3 or ACOX1 | 12054595
HMR_1292 | (18E)-20-oxo-20-CoA-LTE4 + H2O → 18(R)-hydroxy-20-oxo-20-CoA-LTE4 | peroxisome | 4.2.1.17 | HADHA and EHHADH and ECI1 and ECI2 | 12054595
HMR_1293 | 18(R)-hydroxy-20-oxo-20-CoA-LTE4 + NAD+ → 20-COOH-18-oxo-LTE4-CoA + H+ + NADH | peroxisome | 1.1.1.35, 1.1.1.211 | ACAA1 and EHHADH and HSD17B4 | 12054595
HMR_1294 | 20-COOH-18-oxo-LTE4-CoA + CoA → acetyl-CoA + omega-COOH-dinor-LTE4-CoA | peroxisome | 2.3.1.16 | ACAA1 and MYO5B | 12054595
HMR_1295 | 18-COOH-LTE4 + CoA + H+ ⇌ H2O + omega-COOH-dinor-LTE4-CoA | peroxisome | 3.1.2.2 | ACOT7 or ACOT2 or BAAT or ACOT4 or ACOT1 or ACOT6 | 11673457
HMR_1296 | O2 + omega-COOH-dinor-LTE4-CoA → 18-COOH-(16E)-dinor-LTE5-CoA + H2O2 | peroxisome | 1.3.3.6 | ACAA1 or ACOX3 or ACOX1 or ACOX2 | 12054595
HMR_1297 | 18-COOH-(15E)-dinor-LTE4-CoA + NADP+ ⇌ 18-COOH-(16E)-dinor-LTE5-CoA + H+ + NADPH | peroxisome | 1.3.1.34 | DECR1 or DECR2 | 12054595
HMR_1298 | 16e-18-oxo-18-CoA-dinor-LTE4 ⇌ 18-COOH-(15E)-dinor-LTE4-CoA | peroxisome | 5.3.3.8 | HADHA and EHHADH and ECI1 and ECI2 | 12054595
HMR_1299 | 16e-18-oxo-18-CoA-dinor-LTE4 + H2O → 16(S)-hydroxy-18-oxo-18-CoA-LTE4 | peroxisome | 4.2.1.17 | HADHA and EHHADH and ECI1 and ECI2 | 12054595
HMR_1300 | 16(S)-hydroxy-18-oxo-18-CoA-LTE4 + NAD+ → 16,18-oxo-18-CoA-dinor-LTE4 + H+ + NADH | peroxisome | 1.1.1.35, 1.1.1.211 | ACAA1 and EHHADH and HSD17B4 | 12054595
HMR_1301 | 16e-18-oxo-18-CoA-dinor-LTE4 + CoA + H2O → acetyl-CoA + 5 H+ + omega-COOH-tetranor-LTE3-CoA | peroxisome | 2.3.1.16 | ACAA1 and MYO5B | -
HMR_1302 | H+ + H2O + omega-COOH-tetranor-LTE3-CoA → CoA + omega-COOH-tetranor-LTE3 | peroxisome | 3.1.2.27, 2.3.1.65 | ACOT8 or BAAT | -
HMR_1303 | 3 H+ + O2 + omega-COOH-tetranor-LTE3-CoA → (13E)-tetranor-16-oxo-16-CoA-LTE4 + H2O2 | peroxisome | 1.3.3.6 | ACOX3 or ACOX1 | -
HMR_1304 | (13E)-tetranor-16-oxo-16-CoA-LTE4 + H2O → (13E)-tetranor-16-carboxy-LTE4 + CoA + H+ | peroxisome | 3.1.2.2 | ACOT7 or ACOT2 or BAAT or ACOT4 or ACOT1 or ACOT6 | 11673457

Genes: LTA4H, RNPEP, LTC4S, GGT5, GGT1, GGTLC2, GGT7, ENSG00000133475, GGTLC1, GGT6, DPEP1, DPEP3, DPEP2, ZDHHC6, HHAT, LPCAT2, NAT14, SH3GLB1, ZDHHC8, PNPLA3, NAA10, PORCN, ZDHHC15, PLA2G15, ZDHHC2, YKT6, NAT9, NAA40, LPCAT3, NAA50, NAA60, LPGAT1, MBOAT7, PLAAT2, NAT10, ZDHHC4, ESCO1, MBOAT2, NAT8, LIPT1, LPCAT1, ZDHHC7, ZDHHC5, ZDHHC1, ZDHHC12, ZDHHC3, ZDHHC19, NAT16, ZDHHC16, ESCO2, MBOAT1, LCLAT1, NAA20, ZDHHC24, ZDHHC14, ZDHHC21, LPCAT4, ZDHHC13, ZDHHC22, MBOAT4, ZDHHC20, DGAT2L6, ZDHHC23, SATL1, ZDHHC17, ZDHHC9, ZDHHC11, GLYATL3, ZDHHC18, ZDHHC11B, NAA80, ALOX5, ALOX12, HPGD, HSD17B14, HSD3B7, DHRS2, HTATIP2, RDH10, MDH1B, RDH12, CBR4, CTBP1, RDH13, BDH2, HSD11B1L, SDR9C7, SDR16C5, HSD11B2, SDR42E2, SDR42E1, WWOX, AKR1C1, ADH5, AKR1B10, HSD17B11, AKR1C4, HSD17B8, AKR1B15, RDH14, DHRS4, CBR1, CBR3, CYP4F11, CYP4F22, CYP4F2, CYP4F8, CYP4F3, MGST1, GSTO2, GSTP1, MGST2, GSTT2, GSTZ1, GSTT2B, GSTM1, GSTM5, GSTM3, MGST3, PTGES, GSTO1, HPGDS, GSTM4, GSTA4, GSTA3, GSTA5, GSTK1, GSTM2, GSTA1, GSTA2, ADHFE1, ADH6, ADH1A, ADH7, ADH1B, ADH4, ADH1C, ALDH3A2, ALDH2, ALDH1B1, ALDH9A1, ALDH7A1, CYP3A43, CYP2D6, CYP3A5, CYP2C18, CYP2E1, CYP2J2, CYP19A1, CYP1B1, CYP2C9, CYP2C8, CYP1A1, CYP1A2, CYP4B1, CYP2U1, CYP3A4, CYP3A7, CYP2S1, CYP4Z1, CYP4F12, CYP4X1, CYP2B6, CYP2F1, CYP2A13, CYP2A7, CYP2A6, CYP3A7-CYP3A51P, CYP2C19, ACSL4, ACSBG1, ACSL3, ACSBG2, SLC27A2, ACSL1, ACSL6, ACSL5, MEIKIN, ACOX3, ACOX1, HADHA, EHHADH, ECHS1, ECI1, ECI2, HSD17B10, HADH, ACAA1, HSD17B4, HADHB, ACAA2, MYO5B, ACOT7, ACOT2, BAAT, ACOT4, ACOT1, ACOT6, PTGR1, HSD17B12, TECRL, ACOX2, DECR1, DECR2, ACOT8, GGTLC3